1262881.0 (lanl/friendlyNets), a genome-scale metabolic model of Eubacterium sp. CAG:161: subsystems with one or two reactions
The model file names no subsystems; reactions are grouped by the subsystem or pathway that their identifiers have in BiGG, VMH, KEGG or MetaCyc, so a group may be only a fragment of its pathway.

1. (S)-3-Hydroxybutanoyl-CoA:NADP+ oxidoreductase, EC 1.1.1.157
   NADP + (S)-3-Hydroxybutyryl-CoA <=> NADPH + Acetoacetyl-CoA + H+  (cytosol)
   Genes: CCY69587.1
2. 4-Carboxymuconolactone carboxy-lyase, EC 4.1.1.44
   4-Carboxymuconolactone + H+ => 3-oxoadipate-enol-lactone + CO2  (cytosol)
   Genes: CCY67987.1
Subsystem: Benzoate degradation

1. L-lysine carboxy-lyase (cadaverine-forming), EC 4.1.1.18
   L-Lysine + H+ => Cadaverine + CO2  (cytosol)
   Genes: CCY70165.1
2. 6-Amino-2-oxohexanoate cyclation
   2-Oxo-6-aminocaproate => delta1-Piperideine-2-carboxylate + H2O + H+  (cytosol)
Subsystem: Lysine degradation

1. S-ribosylhomocysteine lyase, EC 4.4.1.21
   S-Ribosylhomocysteine => Homocysteine + 4-5-dihydroxy-2-3-pentanedione  (cytosol)
   Genes: CCY69457.1
Subsystem: S-adenosyl-L-methionine cycle I

1. UDP-glucose:NAD+ 6-oxidoreductase, EC 1.1.1.22
   2 NAD + H2O + UDP-glucose <=> 2 NADH + UDPglucuronate + 3 H+  (cytosol)
   Genes: CCY68389.1
Subsystem: Pentose and glucuronate interconversions

1. diphosphate phosphohydrolase, EC 3.6.1.1
   H2O + PPi => 2 Phosphate + H+  (cytosol)
   Genes: CCY69980.1 or CCY68940.1
Subsystem: (aminomethyl)phosphonate degradation

1. glycerol:NAD+ 2-oxidoreductase, EC 1.1.1.6
   Glycerol + NAD <=> Glycerone + NADH + H+  (cytosol)
   Genes: CCY69644.1 or CCY69287.1
2. ATP:glycerol 3-phosphotransferase, EC 2.7.1.30
   ATP + Glycerol => ADP + H+ + Glycerol-3-phosphate  (cytosol)
   Genes: CCY69875.1
Subsystem: Glycerolipid metabolism

1. ATP:acetate phosphotransferase, EC 2.7.2.1, 2.7.2.15
   ATP + Acetate <=> Acetylphosphate + ADP  (cytosol)
   Genes: CCY68123.1
2. acetyl-CoA:phosphate acetyltransferase, EC 2.3.1.8
   Phosphate + Acetyl-CoA <=> CoA + Acetylphosphate  (cytosol)
   Genes: CCY68126.1
Subsystem: Taurine and hypotaurine metabolism

1. ATP:D-fructose-1-phosphate 6-phosphotransferase, EC 2.7.1.56
   ATP + D-fructose-1-phosphate => ADP + H+ + D-fructose-1,6-bisphosphate  (cytosol)
   Genes: CCY69122.1
2. D-Fructose 1-phosphate D-glyceraldehyde-3-phosphate-lyase, EC 4.1.2.13
   D-fructose-1-phosphate <=> D-Glyceraldehyde + Glycerone-phosphate  (cytosol)
   Genes: CCY69953.1
Subsystem: Fructose and mannose metabolism

1. Acetyl-CoA:acetyl-CoA C-acetyltransferase, EC 2.3.1.9
   2 Acetyl-CoA <=> CoA + Acetoacetyl-CoA  (cytosol)
   Genes: CCY69585.1 or CCY69585.1
Subsystem: Fatty Acid Degradation

1. L-Aspartate-4-semialdehyde hydro-lyase (adding pyruvate and cyclizing), EC 4.2.1.52
   L-Aspartate4-semialdehyde + Pyruvate => Dihydrodipicolinate + 2 H2O + H+  (cytosol)
   Genes: CCY68277.1
Subsystem: L-lysine biosynthesis I

1. ATP:riboflavin 5'-phosphotransferase, EC 2.7.1.26
   Riboflavin + ATP => FMN + ADP + H+  (cytosol)
   Genes: CCY68758.1
2. ATP:FMN adenylyltransferase, EC 2.7.7.2
   ATP + FMN => FAD + PPi  (cytosol)
   Genes: CCY68758.1
Subsystem: Riboflavin metabolism

1. ammonia:NAD+ oxidoreductase, EC 1.7.1.10, 1.7.99.1
   H2O + NAD + NH3 <=> Hydroxylamine + NADH + 2 H+  (cytosol)
   Genes: CCY69472.1
2. carbamate hydro-lyase, EC 3.5.1.110, 4.2.1.104
   Carbamate + 2 H+ => CO2 + NH3  (cytosol)
Subsystem: Nitrogen metabolism

1. L-Proline:tRNA(Pro) ligase (AMP-forming), EC 6.1.1.15
   tRNA(Pro) + ATP + L-Proline => L-Prolyl-tRNA(Pro) + PPi + AMP + 2 H+  (cytosol)
   Genes: CCY69357.1
Subsystem: Aminoacyl-tRNA biosynthesis

1. Farnesyl diphosphate:Isopentenyl diphosphate farnesyl cistransferase, EC 2.5.1.-
   Farnesyldiphosphate + Isopentenyldiphosphate => trans,trans,cis-Geranylgeranyl diphosphate + PPi + H+  (cytosol)
   Genes: CCY68780.1
Subsystem: rubber biosynthesis

1. Phosphoenolpyruvate:glycerone phosphotransferase, EC 2.7.1.121
   Phosphoenolpyruvate + Glycerone <=> Pyruvate + Glycerone-phosphate  (cytosol)
   Genes: CCY70710.1 or CCY69104.1
Subsystem: glycerol degradation V

1. glutathione gamma-glutamylaminopeptidase, EC 2.3.2.2, 3.4.19.13
   H2O + GSH => L-Glutamate + Cys-Gly  (cytosol)
2. L-cysteinylglycine dipeptidase, EC 3.4.11.1, 3.4.11.2, 3.4.11.23
   Cys-Gly + H2O <=> Glycine + L-Cysteine  (cytosol)
   Genes: CCY70527.1
Subsystem: Glutathione metabolism

1. F(1)-ATPase, EC 3.6.3.14, 7.1.2.2
   ADP [cytosol] + Phosphate [cytosol] + 4 H+ [extracellular space] <=> H2O [cytosol] + ATP [cytosol] + 3 H+ [cytosol]
   Genes: CCY70497.1 or CCY70496.1 or (CCY70494.1 and CCY70491.1 and CCY70492.1 and CCY70490.1 and CCY70493.1)
Subsystem: ATP biosynthesis

1. alanine racemase, EC 5.1.1.1
   L-Alanine <=> D-Alanine  (cytosol)
   Genes: CCY68544.1
2. D-AlanineD-Alanine ligase (ADP-forming), EC 6.3.2.4
   ATP + 2 D-Alanine => ADP + Phosphate + H+ + Ala-Ala  (cytosol)
   Genes: CCY70800.1
Subsystem: D-Alanine metabolism

1. D-lactate dehydrogenase, EC 1.1.-.-, 1.1.2.4, 1.1.5.-
   D-Lactate + Ubiquinone-8 => Pyruvate + Ubiquinol-8  (cytosol)
   Genes: CCY69416.1
Subsystem: superpathway of methylglyoxal degradation

1. geranylgeranyl-diphosphate:isopentenyl-diphosphate transtransferase, EC 2.5.1.81
   Geranylgeranyl diphosphate + Isopentenyldiphosphate => pendp + PPi + H+  (cytosol)
   Genes: CCY69533.1
Subsystem: ophiobolin F biosynthesis

1. adenosine 3',5'-bisphosphate,sulfite:oxidized-thioredoxin oxidoreductase (3'-phosphoadenosine-5'-phosphosulfate -forming), EC 1.8.4.8
   3-phosphoadenylylsulfate + trdrd => Adenosine 3-5-bisphosphate + H+ + Sulfite + trdox  (cytosol)
   Genes: CCY68405.1
Subsystem: Sulfur metabolism

1. L-aspartate 1-carboxy-lyase (beta-alanine-forming), EC 4.1.1.11, 4.1.1.15
   L-Aspartate + H+ => beta-Alanine + CO2  (cytosol)
   Genes: CCY69856.1
2. (R)-Pantoate:beta-alanine ligase (AMP-forming), EC 6.3.2.1
   ATP + beta-Alanine + Pantoate => PPi + AMP + 2 H+ + PAN  (cytosol)
   Genes: CCY69857.1
Subsystem: beta-Alanine metabolism

1. acyl-coenzyme A ligase, EC 6.2.1.3
   ATP + CoA + ocdca => strcoa + PPi + AMP + H+  (cytosol)
   Genes: CCY69918.1
2. acyl-coenzyme A ligase, EC 6.2.1.3
   ATP + CoA + Myristic acid => PPi + AMP + H+ + Myristoyl-CoA  (cytosol)
   Genes: CCY69918.1
Subsystem: long-chain fatty acid activation

1. epsilon-Caprolactone lactonohydrolase, EC 3.1.1.-, 3.1.1.17
   2-Oxepanone + H2O <=> 6-Hydroxyhexanoate + H+  (cytosol)
   Genes: CCY70417.1
Subsystem: Caprolactam degradation

1. (R)-3-Hydroxytetradecanoly-[acyl-carrier-protein]:UDP-N-acetyl-glucosamine 3-O-(3-hydroxytetradecanoyl)transferase, EC 2.3.1.129
   UDP-N-acetylglucosamine + H+ + HMA => UDP-3-O-(beta-hydroxymyristoyl)-N-acetylglucosamine + ACP  (cytosol)
   Genes: CCY68097.1 or CCY69325.1
Subsystem: Lipopolysaccharide biosynthesis

1. acyl-[acyl-carrier-protein] synthetase  (n-C10:0), EC 6.2.1.20
   Decanoate + ATP + ACP => PPi + AMP + H+ + Decanoyl-ACP  (cytosol)
   Genes: CCY68097.1 or CCY69325.1
Subsystem: 9-decynoate biosynthesis

1. ATP:Sedoheptulose 7-phosphate 1-phosphotransferase, EC 2.7.1.11
   ATP + Sedoheptulose7-phosphate => ADP + H+ + Sedoheptulose 1,7-bisphosphate  (cytosol)
   Genes: CCY68253.1 or CCY68557.1
Subsystem: sedoheptulose bisphosphate bypass

1. L-Phenylalanine:2-oxoglutarate aminotransferase, EC 2.6.1.1, 2.6.1.5, 2.6.1.57
   2-Oxoglutarate + L-Phenylalanine <=> L-Glutamate + Phenylpyruvate  (cytosol)
   Genes: CCY69523.1 or CCY69610.1 or CCY69935.1 or CCY69610.1
Subsystem: Phenylalanine metabolism

1. thiamin phosphate synthase, EC 2.5.1.3
   (2R,5Z)-4-methyl-5-[2-(phosphonatooxy)ethylidene]-2,5-dihydro-1,3-thiazole-2-carboxylate + 2 H+ + 4-Amino-2-methyl-5-diphosphomethylpyrimidine => CO2 + PPi + Thiamine phosphate  (cytosol)
   Genes: CCY69819.1
Subsystem: thiamine diphosphate biosynthesis I (E. coli)

1. S-methyl-5'-thioadenosine amidohydrolase, EC 3.5.4.31
   H2O + H+ + 5-Methylthioadenosine => 5'-Deoxy-5'-methylthioinosine + NH3  (cytosol)
   Genes: CCY70451.1 or CCY70451.1
Subsystem: S-methyl-5'-thioadenosine degradation III

1. rxn43581_c0, EC 1.17.7.3
   Oxidized-flavodoxins + H2O + 1-Hydroxy-2-methyl-2-butenyl 4-diphosphate <=> Reduced-flavodoxins + 2 H+ + 2-C-methyl-D-erythritol2-4-cyclodiphosphate  (cytosol)
   Genes: CCY68772.1
Subsystem: methylerythritol phosphate pathway I

1. maltodextrin phosphorylase, EC 2.4.1.1
   Phosphate + Maltotetraose => Glucose-1-phosphate + Amylotriose  (cytosol)
   Genes: CCY69879.1
Subsystem: glycogen degradation I

1. rxn02989
   2-Amino-3-carboxymuconate semialdehyde => H2O + Quinolinate  (cytosol)
Subsystem: Tryptophan metabolism

1. RXN-8243
   H2O2 + 2-Oxo-6-aminocaproate => 5-Aminopentanoate + H2O + CO2  (cytosol)
Subsystem: L-lysine degradation VII

1. UDP-N-acetyl-D-mannosamine:N-acetyl-beta-D-glucosaminyldiphosphoundecaprenol beta-1,4-N-acetylmannosaminyltransferase, EC 2.4.1.187
   UDP-N-acetyl-D-mannosamine + Undecaprenyl diphospho N-acetyl-glucosamine => UDP + N-Acetyl-beta-D-mannosaminyl-1,4-N-acetyl-D- glucosaminyldiphosphoundecaprenol  (cytosol)
Subsystem: poly(ribitol phosphate) wall teichoic acid biosynthesis I (B. subtilis)

1. UDP-N-acetyl-D-glucosamine:undecaprenyl-phosphate N-acetyl-D-glucosamine phosphotransferase, EC 2.7.8.33
   UDP-N-acetylglucosamine + Undecaprenylphosphate => UMP + Undecaprenyl diphospho N-acetyl-glucosamine  (cytosol)
Subsystem: enterobacterial common antigen biosynthesis

1. UDPglucose:D-glucose-6-phosphate 1-alpha-D-glucosyltransferase, EC 2.4.1.15
   UDP + Trehalose 6-phosphate => UDP-glucose + D-glucose-6-phosphate  (cytosol)
Subsystem: trehalose biosynthesis I

1. pyridoxal 5'-phosphate synthase (glutamine hydrolyzing), EC 4.3.3.6
   L-Glutamine + ribose-5-phosphate + Glyceraldehyde3-phosphate => 3 H2O + Phosphate + Pyridoxal phosphate + L-Glutamate + H+  (cytosol)
Subsystem: pyridoxal 5'-phosphate biosynthesis II

1. phosphate:oxaloacetate carboxy-lyase (phosphorylating), EC 4.1.1.31
   Phosphate + Oxaloacetate => Phosphoenolpyruvate + H2CO3  (cytosol)
Subsystem: mixed acid fermentation